One subsystem of 1841867.273 (emmamglass/ProbioticsAndWomensHealth), a genome-scale metabolic model of Merdimmobilis hominis: 6 reactions and 34 genes.
The model file names no subsystems; reactions are grouped by the subsystem or pathway that their identifiers have in BiGG, VMH, KEGG or MetaCyc, so a group may be only a fragment of its pathway.
The model names genes by KEGG entries, such as panp:PSNIH2_01535. These are probably homologs, not this organism's own genes.

1. N-Benzoylglycine amidohydrolase, EC 3.5.1.32
   Hippurate + H2O <-> Glycine + Benzoate  (cytosol)
   Genes: panp:PSNIH2_01535 or nbl:GJV52_12130 or cox:E0W60_10075 or rhy:RD110_18135 or smd:Smed_0172 or ngl:RG1141_CH37520 or ngg:RG540_CH38170 or bapi:BBC0122_000750 or hht:F506_04650 or alf:CFBP5473_01415 or pvr:PverR02_11345 or pre:PCA10_03600 or del:DelCs14_2787 or vap:Vapar_5224 or rpj:N234_09485 or chae:CH06BL_44320 or pphr:APZ00_02125 or cox:E0W60_11075 or lri:NCTC12151_03706 or haa:A5892_06050 or bum:AXG89_36410 or mesp:C1M53_17255 or labp:FJ695_12265 or pfq:QQ39_00390 or cjr:CJE1067 or aak:AA2016_6286 or aff:H3L97_09445 or hhm:BN341_11590

2. 2-phenylacetamide amidohydrolase, EC 3.5.1.4
   2-Phenylacetamide + H2O + H+ <-> NH3 + PACT  (cytosol)
   Genes: lagg:B0E33_10030

3. Phenylacetate-Coa Ligase, EC 6.2.1.30
   PACT + ATP + CoA -> Phenylacetyl-CoA + PPi + AMP + 2 H+  (cytosol)
   Genes: cew:EKH84_19320 or dba:Dbac_1405 or dwd:DSCW_47150

4. 3-oxo-5,6-dehydrosuberyl-CoA thiolase, EC 2.3.1.16
   (5Z)-7-carboxy-3-oxohept-5-enoyl-CoA + CoA <-> 5-Carboxy-2-pentenoyl-CoA + Acetyl-CoA  (cytosol)
   Genes: nfa:NFA_41970

5. 2-(1,2-Epoxy-1,2-Dihydrophenyl)Acetyl-Coa Isomerase, EC 5.3.3.18
   2-Oxepin-2(3H)-ylideneacetyl-CoA -> 2-(1,2-Epoxy-1,2-dihydrophenyl)acetyl-CoA  (cytosol)
   Genes: nfa:NFA_41970

6. Phenylalanine Transaminase, EC 2.6.1.1, 2.6.1.5, 2.6.1.57
   L-Glutamate + Phenylpyruvate <-> 2-Oxoglutarate + L-Phenylalanine  (cytosol)
   Genes: mdv:C5Q96_00430

Genes: panp:PSNIH2_01535, nbl:GJV52_12130, cox:E0W60_10075, rhy:RD110_18135, smd:Smed_0172, ngl:RG1141_CH37520, ngg:RG540_CH38170, bapi:BBC0122_000750, hht:F506_04650, alf:CFBP5473_01415, pvr:PverR02_11345, pre:PCA10_03600, del:DelCs14_2787, vap:Vapar_5224, rpj:N234_09485, chae:CH06BL_44320, pphr:APZ00_02125, cox:E0W60_11075, lri:NCTC12151_03706, haa:A5892_06050, bum:AXG89_36410, mesp:C1M53_17255, labp:FJ695_12265, pfq:QQ39_00390, cjr:CJE1067, aak:AA2016_6286, aff:H3L97_09445, hhm:BN341_11590, cew:EKH84_19320, dba:Dbac_1405, dwd:DSCW_47150, lagg:B0E33_10030, nfa:NFA_41970, mdv:C5Q96_00430

Subsystem: Phenylalanine metabolism